One subsystem of l_rhamnosus_GG (BioSystemsUM/lab_models), a genome-scale metabolic model of an organism or community that the file does not name: 10 reactions and 4 genes.
The model file names no subsystems; reactions are grouped by the subsystem or pathway that their identifiers have in BiGG, VMH, KEGG or MetaCyc, so a group may be only a fragment of its pathway.

1. Nucleoside-diphosphate kinase (ATP:IDP), nuclear, EC 2.7.4.6
   ATP + IDP => ADP + ITP  (cytoplasm)
   Genes: LG01162 [LGG_01162]

2. Nucleoside-diphosphate kinase (ATP:dADP), nuclear, EC 2.7.4.6
   ATP + DADP => ADP + DATP  (cytoplasm)
   Genes: LG01162 [LGG_01162]

3. Nucleoside-diphosphate kinase (ATP:dCDP), nuclear, EC 2.7.4.6
   ATP + DCDP => ADP + DCTP  (cytoplasm)
   Genes: LG01162 [LGG_01162]

4. Nucleoside-diphosphate kinase (ATP:dUDP), nuclear, EC 2.7.4.6
   ATP + DUDP => ADP + DUTP  (cytoplasm)
   Genes: LG01162 [LGG_01162]

5. Nucleoside-diphosphate kinase (ATP:dTDP), nuclear, EC 2.7.4.6
   ATP + DTDP => ADP + DTTP  (cytoplasm)
   Genes: LG01162 [LGG_01162]

6. Nucleoside-diphosphate kinase (ATP:CDP),nuclear, EC 2.7.4.6
   ATP + CDP => ADP + CTP  (cytoplasm)
   Genes: LG01162 [LGG_01162]

7. Adenine phosphoribosyltransferase, EC 2.4.2.7
   5-Amino-1-(5-Phospho-D-ribosyl)imidazole-4-carboxamide + Diphosphate <=> 5 Amino 4 imidazolecarboxyamide + 5-Phospho-alpha-D-ribose 1-diphosphate  (cytoplasm)
   Genes: LG00201 [LGG_00201]

8. Nucleoside-diphosphate kinase (ATP:UDP), nuclear, EC 2.7.4.6
   ATP + UDP <=> ADP + UTP  (cytoplasm)
   Genes: LG01162 [LGG_01162]

9. Deoxyguanosine kinase, EC 2.7.1.113, 2.7.1.145, 2.7.1.74
   ATP + Deoxyguanosine => ADP + DGMP + H+  (cytoplasm)
   Genes: LG01222 [LGG_01222]

10. ATP:AMP phosphotransferase, chloroplast, EC 2.7.4.3
   AMP + ATP => 2 ADP  (cytoplasm)
   Genes: LG02466 [LGG_02466]

Genes: LG01162, LG00201, LG01222, LG02466

Subsystem: Purine metabolism